One subsystem of P3_E8 (Mvgnu/glyclact), a genome-scale metabolic model of an organism or community that the file does not name: 3 reactions and 1 gene.
The model file names no subsystems; reactions are grouped by the subsystem or pathway that their identifiers have in BiGG, VMH, KEGG or MetaCyc, so a group may be only a fragment of its pathway.

1. 2 aminoethylphosphonate pyruvate transaminase
   2-Aminoethylphosphonate + Pyruvate <=> L-Alanine + Phosphonoacetaldehyde + H+  (cytosol)

2. Phosphonoaldehyde dehydrogenase   NADH
   NADH + O2 + Phosphonoacetaldehyde <=> H2O + NAD+ + Phosphonoacetate  (cytosol)

3. Phosphonoacetate hydrolase
   H2O + Phosphonoacetate => Acetate + Phosphate  (cytosol)
   Genes: PINHENFL_04533

Subsystem: Phosphonate and phosphinate metabolism